2576376.3 (emmamglass/PATHGENN): Exchange and demand reactions
Organism: Streptococcus sp. 1643
43 reactions.

Boundary reactions, extracellular, both ways: Pyridoxol; Co2+; L-Histidine; HYXN; L-Proline; Riboflavin; L-Glutamate; L-Tryptophan; Thyminose; Phosphate; L-Isoleucine; PAN; L-Cysteine; Folate; Na+; L-Arginine; BIOT; L-Methionine; Mg; L-Leucine; Cytosine; L-Tyrosine; Nicotinamide; Ca2+; Fe2+; L-Lysine; K+; L-Valine; Cl-; Mn2+; L-Alanine; L-Asparagine; L-Aspartate; L-Glutamine; Glycine; L-Phenylalanine; L-Serine; L-Threonine; D-Glucose.
Boundary reactions, cytosol, both ways: Sulfite; H2CO3; NH3.
Boundary reactions, cytosol, leaves the system: Biomass.